AGORA2 Escherichia coli P0305260 8: Galactose metabolism
Organism: Escherichia coli P0305260 8
11 reactions and 11 genes.

1. galactonate dehydratase (GALCTND), EC 4.2.1.6
   D-Galactonate => 2-Dehydro-3-deoxy-D-galactonate + H2O  (cytosol)
   Genes: ECP03052608_RS03465

2. 2-dehydro-3-deoxygalactonokinase (DDGALK), EC 2.7.1.58
   2-Dehydro-3-deoxy-D-galactonate + ATP => 2-Dehydro-3-deoxy-D-galactonate 6-phosphate + ADP + H+  (cytosol)
   Genes: ECP03052608_RS03455

3. 2-dehydro-3-deoxy-6-phosphogalactonate aldolase (DDPGALA), EC 4.1.2.21
   2-Dehydro-3-deoxy-D-galactonate 6-phosphate <=> Glyceraldehyde 3-phosphate + Pyruvate  (cytosol)
   Genes: ECP03052608_RS03460

4. Tagatose-bisphosphate aldolase (TGBPA), EC 4.1.2.40
   D-Tagatose 1,6-biphosphate <=> Dihydroxyacetone phosphate + Glyceraldehyde 3-phosphate  (cytosol)
   Genes: ECP03052608_RS06235

5. Galactitol-1-phosphate dehydrogenase (GLTPD), EC 1.1.1.251
   Galactitol 1-phosphate + NAD+ <=> H+ + NADH + D-Tagatose 6-phosphate  (cytosol)
   Genes: ECP03052608_RS11225

6. b-galactosidase (LACZ), EC 3.2.1.23
   H2O + Lactose => D-Galactose + D-glucose  (cytosol)
   Genes: ECP03052608_RS19695

7. Galactokinase (GALK), EC 2.7.1.6
   ATP + D-Galactose => ADP + D-galactopyranose 1-phosphate + H+  (cytosol)
   Genes: ECP03052608_RS17940

8. Galactose-1-Phosphate Uridylyltransferase (GALT), EC 2.7.7.10, 2.7.7.64
   D-galactopyranose 1-phosphate + H+ + UTP <=> Diphosphate + UDP-D-galactose(2-)  (cytosol)
   Genes: ECP03052608_RS17935

9. UDPglucose 4-Epimerase (UDPG4E), EC 5.1.3.2
   UDPglucose <=> UDP-D-galactose(2-)  (cytosol)
   Genes: ECP03052608_RS17930

10. UDPglucose-Hexose-1-Phosphate Uridylyltransferase (UGLT), EC 2.7.7.12
   D-galactopyranose 1-phosphate + UDPglucose <=> D-Glucose 1-phosphate + UDP-D-galactose(2-)  (cytosol)

11. UTP-Glucose-1-Phosphate Uridylyltransferase (GALU), EC 2.7.7.9
   D-Glucose 1-phosphate + H+ + UTP <=> Diphosphate + UDPglucose  (cytosol)
   Genes: ECP03052608_RS15040 or ECP03052608_RS11430

Genes: ECP03052608_RS03455, ECP03052608_RS03460, ECP03052608_RS03465, ECP03052608_RS17940, ECP03052608_RS17935, ECP03052608_RS15040, ECP03052608_RS11430, ECP03052608_RS11225, ECP03052608_RS19695, ECP03052608_RS06235, ECP03052608_RS17930